Arginine and proline metabolism in Thermotoga neapolitana (strain ATCC 49049 / DSM 4359 / NS-E)
Subsystem of Path2Models BMID000000141116, a genome-scale metabolic model of Thermotoga neapolitana (strain ATCC 49049 / DSM 4359 / NS-E). It holds 39 reactions and 51 genes.
The model assigns no subsystems; reactions are grouped by the KEGG pathway of their KEGG reaction, so a group may be only a fragment of its pathway. Arrows are two-way because the pipeline did not curate directions.

1. L-Glutamate:ammonia ligase (ADP-forming), EC 6.3.1.2
   H(+) + L-glutamine zwitterion + ADP + phosphate <=> NH4(+) + ATP + L-glutamate  (intracellular)
   Genes: CTN_1633 or MetaCyc_GJFG_1680_MONOMER

2. L-glutamate:NAD+ oxidoreductase (deaminating), EC 1.4.1.2, 1.4.1.3, 1.4.1.4
   H2O + NAD(+) + L-glutamate <=> H(+) + NADH(2-) + NH4(+) + 2-oxoglutarate  (intracellular)
   Genes: CTN_1563 or CTN_0818 or CTN_0885 or CTN_1319 or CTN_1354 or MetaCyc_GJFG_1610_MONOMER

3. L-Glutamate:NADP+ oxidoreductase (deaminating), EC 1.4.1.13, 1.4.1.2, 1.4.1.3, 1.4.1.4
   H2O + NADP(+) + L-glutamate <=> H(+) + NH4(+) + 2-oxoglutarate + NADPH  (intracellular)
   Genes: CTN_1563 or CTN_0818 or CTN_0885 or CTN_1319 or CTN_1354 or MetaCyc_GJFG_283_MONOMER or MetaCyc_GJFG_286_MONOMER or MetaCyc_GJFG_1610_MONOMER

4. N2-Acetyl-L-ornithine:2-oxoglutarate aminotransferase, EC 2.6.1.11
   2-oxoglutarate + N(2)-acetyl-L-ornithine zwitterion <=> 2-acetamido-5-oxopentanoate + L-glutamate  (intracellular)
   Genes: CTN_1179 or MetaCyc_GJFG_1217_MONOMER or MetaCyc_GJFG_1218_MONOMER

5. N-acetyl-L-glutamate-5-semialdehyde:NADP+ 5-oxidoreductase (phosphrylating), EC 1.2.1.38
   H(+) + N-acetyl-L-gamma-glutamyl phosphate(3-) + NADPH <=> 2-acetamido-5-oxopentanoate + NADP(+) + phosphate  (intracellular)
   Genes: CTN_1182 or MetaCyc_GJFG_1221_MONOMER

6. L-Proline:NADP+ 5-oxidoreductase, EC 1.5.1.2
   2 H(+) + (S)-1-pyrroline-5-carboxylate + NADPH <=> L-proline + NADP(+)  (intracellular)
   Genes: CTN_0087 or MetaCyc_GJFG_88_MONOMER

7. trans-4-Hydroxy-L-proline:NADP+ 5-oxidoreductase, EC 1.5.1.12, 1.5.1.2
   H(+) + H(+) + NADPH + 1-pyrroline-3-hydroxy-5-carboxylate <=> NADP(+) + trans-4-hydroxy-L-proline zwitterion  (intracellular)
   Genes: CTN_0087

8. trans-4-Hydroxy-L-proline:NAD+ 5-oxidoreductase, EC 1.5.1.12, 1.5.1.2
   H(+) + H(+) + NADH(2-) + 1-pyrroline-3-hydroxy-5-carboxylate <=> NAD(+) + trans-4-hydroxy-L-proline zwitterion  (intracellular)
   Genes: CTN_0087

9. trans-4-Hydroxy-L-proline:(acceptor) oxidoreductase, EC 1.5.-.-, 1.5.1.12, 1.5.99.8
   H(+) + FADH2 + 1-pyrroline-3-hydroxy-5-carboxylate <=> trans-4-hydroxy-L-proline zwitterion + FAD  (intracellular)
   Genes: CTN_0087

10. L-Proline:NAD+ 5-oxidoreductase, EC 1.5.1.2, 1.5.99.8
   H(+) + H(+) + NADH(2-) + (S)-1-pyrroline-5-carboxylate <=> L-proline + NAD(+)  (intracellular)
   Genes: CTN_0087

11. N4-Acetylaminobutanal:NAD+ oxidoreductase, EC 1.2.1.3
   2 H(+) + NADH(2-) + 4-acetamidobutanoate <=> 4-acetamidobutanal + H2O + NAD(+)  (intracellular)
   Genes: MetaCyc_GJFG_1595_MONOMER

12. N-succinyl-L-glutamate 5-semialdehyde:NAD+ oxidoreductase, EC 1.2.1.71
   2 H(+) + NADH(2-) + N-(3-carboxylatopropanoyl)-L-glutamate(3-) <=> N-succinyl-L-glutamic 5-semialdehyde(2-) + H2O + NAD(+)  (intracellular)
   Genes: MetaCyc_GJFG_1595_MONOMER

13. L-proline:(acceptor) oxidoreductase, EC 1.5.99.8
   H(+) + AH2 + (S)-1-pyrroline-5-carboxylate <=> L-proline + an oxidized electron acceptor  (intracellular)
   Genes: CTN_0087

14. L-glutamate-5-semialdehyde:NADP+ 5-oxidoreductase (phosphorylating), EC 1.2.1.41
   H(+) + L-gamma-glutamyl phosphate(2-) + NADPH <=> L-glutamic 5-semialdehyde zwitterion + NADP(+) + phosphate  (intracellular)
   Genes: CTN_0390 or MetaCyc_GJFG_402_MONOMER

15. R03314
   H(+) + H2O + (S)-1-pyrroline-5-carboxylate <=> L-glutamic 5-semialdehyde zwitterion  (intracellular)

16. N-(omega)-Hydroxyarginine,NADPH:oxygen oxidoreductase (nitric-oxide-forming), EC 1.14.13.165, 1.14.13.39
   H(+) + 2 H2O + 2 L-citrulline zwitterion + 2 nitric oxide + NADP(+) <=> 2 H(+) + 2 N(omega)-hydroxyarginine + 2 dioxygen + NADPH  (intracellular)
   Genes: MetaCyc_GJFG_1876_MONOMER or MetaCyc_GJFG_1877_MONOMER

17. L-Arginine,NADPH:oxygen oxidoreductase (N-(omega)-hydroxyarginine-forming), EC 1.14.13.165, 1.14.13.39
   H(+) + dioxygen + NADPH + L-argininium(1+) <=> H(+) + N(omega)-hydroxyarginine + H2O + NADP(+)  (intracellular)
   Genes: MetaCyc_GJFG_1876_MONOMER or MetaCyc_GJFG_1877_MONOMER

18. L-Arginine,NADPH:oxygen oxidoreductase (nitric-oxide-forming), EC 1.14.13.165, 1.14.13.39
   4 H2O + 2 L-citrulline zwitterion + 2 nitric oxide + 3 NADP(+) <=> H(+) + 4 dioxygen + 3 NADPH + 2 L-argininium(1+)  (intracellular)
   Genes: MetaCyc_GJFG_1876_MONOMER or MetaCyc_GJFG_1877_MONOMER

19. 2-(Nomega-L-arginino)succinate arginine-lyase (fumarate-forming), EC 4.3.2.1
   L-argininium(1+) + fumarate(2-) <=> (N(omega)-L-arginino)succinate(1-)  (intracellular)
   Genes: CTN_1183 or MetaCyc_GJFG_1222_MONOMER

20. L-Citrulline:L-aspartate ligase (AMP-forming), EC 6.3.4.5
   H(+) + diphosphate(3-) + AMP + (N(omega)-L-arginino)succinate(1-) <=> L-citrulline zwitterion + ATP + L-aspartate(1-)  (intracellular)
   Genes: CTN_1184 or MetaCyc_GJFG_1223_MONOMER

21. Carbamoyl-phosphate:L-ornithine carbamoyltransferase, EC 2.1.3.3
   H(+) + L-citrulline zwitterion + phosphate <=> L-ornithinium(1+) + carbamoyl phosphate(2-)  (intracellular)
   Genes: CTN_1470 or MetaCyc_GJFG_1517_MONOMER

22. N2-Acetyl-L-ornithine:L-glutamate N-acetyltransferase, EC 2.3.1.35
   L-ornithinium(1+) + N-acetyl-L-glutamate(2-) <=> N(2)-acetyl-L-ornithine zwitterion + L-glutamate  (intracellular)
   Genes: CTN_1181 or MetaCyc_GJFG_1220_MONOMER

23. N2-Acetyl-L-ornithine amidohydrolase, EC 3.5.1.14, 3.5.1.16
   H2O + N(2)-acetyl-L-ornithine zwitterion <=> L-ornithinium(1+) + acetate  (intracellular)
   Genes: CTN_1181

24. L-ornithine carboxy-lyase (putrescine-forming), EC 4.1.1.17
   H(+) + L-ornithinium(1+) <=> putrescine + CO(2)  (intracellular)
   Genes: CTN_0808 or MetaCyc_GJFG_835_MONOMER

25. S-adenosyl-L-methionine carboxy-lyase [(5-deoxy-5-adenosyl)(3-aminopropyl)methylsulfonium-forming], EC 4.1.1.50
   H(+) + S-adenosyl-L-methionine <=> CO(2) + S-adenosylmethioninaminium  (intracellular)
   Genes: CTN_0002 or MetaCyc_GJFG_2_MONOMER

26. S-adenosylmethioninamine:putrescine 3-aminopropyltransferase, EC 2.5.1.16
   H(+) + spermidine(3+) + 5'-S-methyl-5'-thioadenosine <=> putrescine + S-adenosylmethioninaminium  (intracellular)
   Genes: CTN_0003 or MetaCyc_GJFG_3_MONOMER

27. S-adenosylmethioninamine:spermidine 3-aminopropyltransferase, EC 2.5.1.16, 2.5.1.22
   H(+) + 5'-S-methyl-5'-thioadenosine + spermine(4+) <=> spermidine(3+) + S-adenosylmethioninaminium  (intracellular)
   Genes: CTN_0003

28. Carbon-dioxide:ammonia ligase (ADP-forming,carbamate-phosphorylating), EC 6.3.4.16
   3 H(+) + carbamoyl phosphate(2-) + 2 ADP + phosphate <=> CO(2) + NH4(+) + H2O + 2 ATP  (intracellular)
   Genes: MetaCyc_GJFG_111_MONOMER

29. ATP:carbamate phosphotransferase, EC 2.7.2.2
   2 H(+) + carbamoyl phosphate(2-) + ADP <=> CO(2) + NH4(+) + ATP  (intracellular)

30. 4-Guanidinobutanamide amidohydrolase, EC 3.5.1.4
   H2O + 4-guanidiniumylbutanamide(1+) <=> 4-guanidinobutanoic acid zwitterion + NH4(+)  (intracellular)
   Genes: CTN_0570

31. L-Glutamine amidohydrolase, EC 1.4.1.13, 1.4.7.1, 3.5.1.2, 3.5.1.38, 4.3.3.6, 6.3.5.4, 6.3.5.5
   H2O + L-glutamine zwitterion <=> NH4(+) + L-glutamate  (intracellular)
   Genes: CTN_1633 or MetaCyc_GJFG_111_MONOMER or MetaCyc_GJFG_112_MONOMER or MetaCyc_GJFG_205_MONOMER or MetaCyc_GJFG_283_MONOMER or MetaCyc_GJFG_286_MONOMER or MetaCyc_GJFG_1556_MONOMER

32. acetyl-CoA:L-glutamate N-acetyltransferase, EC 2.1.4.1, 2.3.1.1
   H(+) + CoA + N-acetyl-L-glutamate(2-) <=> acetyl-CoA(4-) + L-glutamate  (intracellular)
   Genes: CTN_1181 or MetaCyc_GJFG_1220_MONOMER

33. L-erythro-4-hydroxyglutamate:2-oxoglutarate aminotransferase, EC 2.6.1.1, 2.6.1.23
   2-oxoglutarate + 4-hydroxy-L-glutamate(1-) <=> L-glutamate + D-4-hydroxy-2-oxoglutarate  (intracellular)
   Genes: CTN_0885 or CTN_1319

34. D-4-Hydroxy-2-oxoglutarate glyoxylate-lyase, EC 4.1.1.3, 4.1.2.14, 4.1.3.16
   pyruvate + glyoxylate <=> D-4-hydroxy-2-oxoglutarate  (intracellular)
   Genes: CTN_0561 or CTN_1696 or CTN_0627

35. D-Aspartate:2-oxoglutarate aminotransferase, EC 2.6.1.21
   4-hydroxy-L-glutamate(1-) + oxaloacetate <=> D-4-hydroxy-2-oxoglutarate + D-aspartate(1-)  (intracellular)
   Genes: CTN_0885 or CTN_1319

36. ATP:L-glutamate 5-phosphotransferase, EC 2.7.2.11
   ATP + L-glutamate <=> L-gamma-glutamyl phosphate(2-) + ADP  (intracellular)
   Genes: CTN_0389 or MetaCyc_GJFG_401_MONOMER

37. ATP:N-acetyl-L-glutamate 5-phosphotransferase, EC 2.7.2.8
   ATP + N-acetyl-L-glutamate(2-) <=> N-acetyl-L-gamma-glutamyl phosphate(3-) + ADP  (intracellular)
   Genes: CTN_1180 or MetaCyc_GJFG_1219_MONOMER

38. Creatinine amidohydrolase, EC 3.5.2.10
   creatinine + H2O <=> creatine zwitterion  (intracellular)
   Genes: CTN_0256 or MetaCyc_GJFG_266_MONOMER

39. Creatine amidinohydrolase, EC 3.5.3.3
   H2O + creatine zwitterion <=> urea + sarcosine  (intracellular)
   Genes: MetaCyc_GJFG_676_MONOMER

Genes: CTN_1184, MetaCyc_GJFG_1223_MONOMER, CTN_1183, MetaCyc_GJFG_1222_MONOMER, CTN_1563, CTN_0818, CTN_0885, CTN_1319, CTN_1354, MetaCyc_GJFG_1610_MONOMER, MetaCyc_GJFG_283_MONOMER, MetaCyc_GJFG_286_MONOMER, CTN_1633, MetaCyc_GJFG_1680_MONOMER, CTN_0003, MetaCyc_GJFG_3_MONOMER, CTN_0002, MetaCyc_GJFG_2_MONOMER, CTN_1470, MetaCyc_GJFG_1517_MONOMER, CTN_1181, MetaCyc_GJFG_1220_MONOMER, CTN_1180, MetaCyc_GJFG_1219_MONOMER, CTN_1182, MetaCyc_GJFG_1221_MONOMER, CTN_1179, MetaCyc_GJFG_1217_MONOMER, MetaCyc_GJFG_1218_MONOMER, CTN_0087, MetaCyc_GJFG_88_MONOMER, CTN_0561, CTN_1696, CTN_0627, CTN_0570, CTN_0808, MetaCyc_GJFG_835_MONOMER, CTN_0389, MetaCyc_GJFG_401_MONOMER, CTN_0390, MetaCyc_GJFG_402_MONOMER, CTN_0256, MetaCyc_GJFG_266_MONOMER, MetaCyc_GJFG_111_MONOMER, MetaCyc_GJFG_112_MONOMER, MetaCyc_GJFG_205_MONOMER, MetaCyc_GJFG_1556_MONOMER, MetaCyc_GJFG_676_MONOMER, MetaCyc_GJFG_1876_MONOMER, MetaCyc_GJFG_1877_MONOMER, MetaCyc_GJFG_1595_MONOMER